iHsaEC21_CLEAN_with_HMPV_VBOF (MSBIDynamics/HMPV-Host-VBOF): Steroid hormone biosynthesis
Organism: an organism or community that the file does not name
11 reactions and 22 genes.
The model file names no subsystems; reactions are grouped by the subsystem or pathway that their identifiers have in BiGG, VMH, KEGG or MetaCyc, so a group may be only a fragment of its pathway.

reaction | equation | compartment | EC | gene rule | PMID
1.1.1.149-RXN | NAD(P)+ + (20S)-17,20-dihydroxypregn-4-en-3-one ⇌ NAD(P)H + 17-alpha-hydroxyprogesterone + H+ | CCO-CYTOSOL | 1.1.1.149 | HSD17B1 [HS03155] or AKR1C1 [HS10741] | -
RXN66-348 | oxygen + a reduced [NADPH-hemoprotein reductase] + 19-hydroxytestosterone ⇌ an oxidized [NADPH-hemoprotein reductase] + 2 H2O + 19-oxo-testosterone | CCO-CYTOSOL | - | - | -
RXN66-349 | oxygen + a reduced [NADPH-hemoprotein reductase] + 19-oxo-testosterone ⇌ 17beta-estradiol + an oxidized [NADPH-hemoprotein reductase] + H2O + Formate + H+ | CCO-CYTOSOL | - | CYP2A6 [HS10343] or CYP19A1 [HS06413] | -
RXN66-346 | 19-oxoandrostenedione + oxygen + a reduced [NADPH-hemoprotein reductase] ⇌ estrone + an oxidized [NADPH-hemoprotein reductase] + H2O + Formate + H+ | CCO-CYTOSOL | - | CYP2A6 [HS10343] or CYP19A1 [HS06413] | -
STERYL-SULFATASE-RXN | 3-beta-hydroxyandrost-5-en-17-one 3-sulfate + H2O ⇌ 3-beta-hydroxyandrost-5-en-17-one + Sulfate + H+ | CCO-CYTOSOL | 3.1.6.2 | ARSD [HS00195] or ARSF [HS00765] or ARSG [HS06814] or ARSE [HS08210] or ARSK [HS09053] or ARSJ [HS17567] or HS15671 or STS [HS02306] | -
CORTISONE-BETA-REDUCTASE-RXN | 4,5beta-dihydrocortisone + NADP+ ⇌ cortisone + NADPH + H+ | CCO-CYTOSOL | 1.3.1.3 | AKR1D1 [HS04603] | -
PROGESTERONE-5-ALPHA-REDUCTASE-RXN | progesterone + NADPH + H+ ⇌ 5-alpha-pregnane-3,20-dione + NADP+ | CCO-CYTOSOL | 1.3.1.22 | SRD5A2 [HS00619] or SRD5A1 [HS07261] | -
RXN66-602 | cholesterol + 3'-Phosphoadenylyl sulfate ⇌ cholesterol sulfate + Adenosine 3',5'-bisphosphate + H+ | CCO-CYTOSOL | 2.8.2.15 | SULT2B1 [HS01587] | -
RXN-20215 | pregnenolone + 3'-Phosphoadenylyl sulfate ⇌ pregnenolone sulfate + Adenosine 3',5'-bisphosphate + H+ | CCO-CYTOSOL | 2.8.2.15 | SULT2B1 [HS01587] or SULT2A1 [HS02732] | -
TESTOSTERONE-17-BETA-DEHYDROGENASE-RXN | testosterone + NAD+ ⇌ androst-4-ene-3,17-dione + NADH + H+ | CCO-CYTOSOL | 1.1.1.239 | HSD17B11 [HS11363] or AKR1C3 [HS03054] or HSD17B2 [HS01540] or HSD17B6 [HS00440] | -
1.1.1.64-RXN | androst-4-ene-3,17-dione + NADPH + H+ ⇌ testosterone + NADP+ | CCO-CYTOSOL | 1.1.1.64 | HSD17B3 [HS05461] or AKR1C3 [HS03054] | -

Genes: HSD17B1, AKR1C1, CYP2A6, CYP19A1, ARSD, ARSF, ARSG, ARSE, ARSK, ARSJ, HS15671, STS, AKR1D1, SRD5A2, SRD5A1, SULT2B1, SULT2A1, HSD17B11, AKR1C3, HSD17B2, HSD17B6, HSD17B3